Fatty Acid Degradation in Levilactobacillus zymae DSM 19395
Subsystem of Lactobacillus zymae DSM 19395 (Tjmoutinho/Lactobacillus), a genome-scale metabolic model of Levilactobacillus zymae DSM 19395. It holds 3 reactions and 8 genes.
The model file names no subsystems; reactions are grouped by the subsystem or pathway that their identifiers have in BiGG, VMH, KEGG or MetaCyc, so a group may be only a fragment of its pathway.

reaction | equation | compartment | EC | gene rule | PMID
(S)-3-Hydroxybutanoyl-CoA:NAD+ oxidoreductase | NAD + (S)-3-Hydroxybutyryl-CoA <=> NADH + H+ + Acetoacetyl-CoA | cytosol | 1.1.1.211, 1.1.1.35 | 1423817_._3_._peg_._758 or 1423817_._3_._peg_._758 | -
Acetyl-CoA:acetyl-CoA C-acetyltransferase | 2 Acetyl-CoA <=> CoA + Acetoacetyl-CoA | cytosol | 2.3.1.9 | 1423817_._3_._peg_._1469 or 1423817_._3_._peg_._1469 | -
primary_alcohol:NAD+ oxidoreductase | NAD + 1-Alcohol <=> NADH + H+ + RCHO | cytosol | 1.1.1.1, 1.1.1.71 | 1423817_._3_._peg_._116 or 1423817_._3_._peg_._2424 or 1423817_._3_._peg_._250 or 1423817_._3_._peg_._396 or 1423817_._3_._peg_._642 or 1423817_._3_._peg_._670 | -